A KEGG organism pathway
Organism: Halomonas kashgarensis (Prokaryotes > Bacteria > other Gammaproteobacteria > Halomonas)
The steps and any description are KEGG's general ones. This genome's genes are matched to them by orthology.
Only part of this genome's gene assignments is listed here.

## Reaction sequence 1
Step 1: D-Fructose 6-phosphate + D-Glyceraldehyde 3-phosphate <=> D-Erythrose 4-phosphate + D-Xylulose 5-phosphate (R01067, EC 2.2.1.1). Catalysed by transketolase: tkt (R5M92_00270).
Step 2: D-Erythrose 4-phosphate + D-Fructose 6-phosphate <=> Sedoheptulose 7-phosphate + D-Glyceraldehyde 3-phosphate. Sedoheptulose 7-phosphate + D-Glyceraldehyde 3-phosphate <=> D-Erythrose 4-phosphate + D-Fructose 6-phosphate (R08575, EC 2.2.1.2). Catalysed by transaldolase: tal (R5M92_02750).
Step 3: Sedoheptulose 7-phosphate + D-Glyceraldehyde 3-phosphate <=> D-Ribose 5-phosphate + D-Xylulose 5-phosphate (R01641, EC 2.2.1.1). Catalysed by transketolase: tkt.
Step 4: D-Xylulose 5-phosphate <=> D-Ribulose 5-phosphate. D-Ribulose 5-phosphate <=> D-Xylulose 5-phosphate (R01529, EC 5.1.3.1). Catalysed by ribulose-phosphate 3-epimerase: rpe (R5M92_02415).
Step 5: D-Ribulose 5-phosphate <=> D-Ribose 5-phosphate. D-Ribose 5-phosphate <=> D-Ribulose 5-phosphate (R01056, EC 5.3.1.6). Catalysed by ribose 5-phosphate isomerase A: rpiA (R5M92_00100).

## Reaction sequence 2
Step 1: Glycine + Lipoylprotein <=> [Protein]-S8-aminomethyldihydrolipoyllysine + CO2 (R03425, EC 1.4.4.2). Catalysed by glycine cleavage system P protein (glycine dehydrogenase): gcvP (R5M92_05320).
Step 2: [Protein]-S8-aminomethyldihydrolipoyllysine + Tetrahydrofolate <=> Dihydrolipoylprotein + 5,10-Methylenetetrahydrofolate + Ammonia (R04125, EC 2.1.2.10). Catalysed by glycine cleavage system T protein (aminomethyltransferase): gcvT (R5M92_05305).
Step 3: Dihydrolipoylprotein => Lipoylprotein. Dihydrolipoylprotein + NAD+ <=> Lipoylprotein + NADH + H+ (R03815, EC 1.8.1.4). Catalysed by dihydrolipoyl dehydrogenase: lpdA (R5M92_01675).
Step 4: From the substrate of step 2: Glycine + Tetrahydrofolate => Ammonia + 5,10-Methylenetetrahydrofolate. Glycine + Tetrahydrofolate + NAD+ <=> 5,10-Methylenetetrahydrofolate + Ammonia + CO2 + NADH + H+ (R01221, EC 1.4.1.27). Catalysed by glycine cleavage system P protein (glycine dehydrogenase): gcvP; dihydrolipoyl dehydrogenase: lpdA; glycine cleavage system T protein (aminomethyltransferase): gcvT; glycine cleavage system H protein: gcvH (R5M92_05315).

## Reaction sequence 3
Step 1: 3-Phospho-D-glycerate => 3-Phosphonooxypyruvate. 3-Phospho-D-glycerate + NAD+ <=> 3-Phosphonooxypyruvate + NADH + H+ (R01513, EC 1.1.1.95). Catalysed by D-3-phosphoglycerate dehydrogenase / 2-oxoglutarate reductase: serA (R5M92_14825).
Step 2: 3-Phosphonooxypyruvate => O-Phospho-L-serine. O-Phospho-L-serine + 2-Oxoglutarate <=> 3-Phosphonooxypyruvate + L-Glutamate (R04173, EC 2.6.1.52). Catalysed by phosphoserine aminotransferase: serC (R5M92_03640).
Step 3: O-Phospho-L-serine => L-Serine. O-Phospho-L-serine + H2O <=> L-Serine + Orthophosphate (R00582, EC 3.1.3.3). Catalysed by phosphoserine phosphatase: serB (R5M92_07275).

## Reaction sequence 4
Step 1: Oxaloacetate + Acetyl-CoA <=> Citrate. Citrate + CoA <=> Acetyl-CoA + H2O + Oxaloacetate (R00351, EC 2.3.3.1, 2.3.3.5). Catalysed by citrate synthase: gltA (R5M92_01640); 2-methylcitrate synthase: prpC (R5M92_02560).
Step 2: Citrate => Isocitrate. Citrate <=> cis-Aconitate + H2O (R01325, EC 4.2.1.3). Catalysed by aconitate hydratase 2 / 2-methylisocitrate dehydratase: acnB (R5M92_05490); aconitate hydratase A / 2-methylisocitrate dehydratase: acnA (R5M92_13875). Then: Isocitrate <=> cis-Aconitate + H2O (R01900, EC 4.2.1.3). Catalysed by aconitate hydratase 2 / 2-methylisocitrate dehydratase: acnB; aconitate hydratase A / 2-methylisocitrate dehydratase: acnA. Alternatively: Citrate <=> Isocitrate (R01324, EC 4.2.1.3). Catalysed by aconitate hydratase 2 / 2-methylisocitrate dehydratase: acnB; aconitate hydratase A / 2-methylisocitrate dehydratase: acnA.
Step 3: Isocitrate => 2-Oxoglutarate. Isocitrate + NADP+ <=> Oxalosuccinate + NADPH + H+ (R01899, EC 1.1.1.42). Catalysed by isocitrate dehydrogenase: icd (R5M92_01850). Then: Oxalosuccinate <=> 2-Oxoglutarate + CO2 (R00268, EC 1.1.1.42). Catalysed by isocitrate dehydrogenase: icd. Alternatively: Isocitrate + NADP+ <=> 2-Oxoglutarate + CO2 + NADPH + H+ (R00267, EC 1.1.1.42). Catalysed by isocitrate dehydrogenase: icd.

## Reaction sequence 5 (genes listed for only part of it)
Step 1: beta-D-Glucose 6-phosphate => D-Glucono-1,5-lactone 6-phosphate. beta-D-Glucose 6-phosphate + NADP+ <=> D-Glucono-1,5-lactone 6-phosphate + NADPH + H+ (R02736, EC 1.1.1.363, 1.1.1.49). Catalysed by glucose-6-phosphate 1-dehydrogenase: zwf (R5M92_03205). Alternatively: beta-D-Glucose 6-phosphate + NAD+ <=> D-Glucono-1,5-lactone 6-phosphate + NADH + H+ (R10907, EC 1.1.1.363). Catalysed by glucose-6-phosphate 1-dehydrogenase: zwf.
Step 2: D-Glucono-1,5-lactone 6-phosphate => 6-Phospho-D-gluconate. Reaction R02035.
Step 3: 6-Phospho-D-gluconate => D-Ribulose 5-phosphate. Reaction R01528 or R10221.
Step 4: D-Ribulose 5-phosphate <=> D-Xylulose 5-phosphate. Reaction R01529 (rpe), as in step 4 of reaction sequence 1.
Step 5: From the product of step 3: D-Ribulose 5-phosphate <=> D-Ribose 5-phosphate. Reaction R01056 (rpiA), as in step 5 of reaction sequence 1.
Step 6: D-Ribose 5-phosphate + D-Xylulose 5-phosphate <=> Sedoheptulose 7-phosphate + D-Glyceraldehyde 3-phosphate. Reaction R01641 (tkt), as in step 3 of reaction sequence 1.
Step 7: Sedoheptulose 7-phosphate + D-Glyceraldehyde 3-phosphate <=> D-Erythrose 4-phosphate + D-Fructose 6-phosphate. Reaction R08575 (tal), as in step 2 of reaction sequence 1.
Step 8: D-Erythrose 4-phosphate + D-Xylulose 5-phosphate <=> D-Fructose 6-phosphate + D-Glyceraldehyde 3-phosphate. Reaction R01067 (tkt), as in step 1 of reaction sequence 1.
Step 9: D-Fructose 6-phosphate <=> alpha-D-Glucose 6-phosphate. alpha-D-Glucose 6-phosphate <=> D-Fructose 6-phosphate (R13199, EC 5.3.1.9). Catalysed by glucose-6-phosphate isomerase: pgi (R5M92_07290).
Step 10: alpha-D-Glucose 6-phosphate <=> beta-D-Glucose 6-phosphate (R02739, EC 5.3.1.9). Catalysed by glucose-6-phosphate isomerase: pgi.

## Reaction sequence 6 (genes listed for only part of it)
Step 1: CO2 + D-Ribulose 1,5-bisphosphate => 3-Phospho-D-glycerate. Reaction R00024.
Step 2: 3-Phospho-D-glycerate <=> 3-Phospho-D-glyceroyl phosphate. Reaction R01512.
Step 3: 3-Phospho-D-glyceroyl phosphate <=> D-Glyceraldehyde 3-phosphate. Reaction R01061 or R01063.
Step 4: D-Glyceraldehyde 3-phosphate <=> Glycerone phosphate (R01015, EC 5.3.1.1). Catalysed by triosephosphate isomerase (TIM): tpiA (R5M92_13160).
Step 5: D-Glyceraldehyde 3-phosphate + Glycerone phosphate <=> D-Fructose 1,6-bisphosphate. D-Fructose 1,6-bisphosphate <=> Glycerone phosphate + D-Glyceraldehyde 3-phosphate (R01068, EC 4.1.2.13). Catalysed by fructose-bisphosphate aldolase, class II: fba (R5M92_00245).
Step 6: D-Fructose 1,6-bisphosphate => D-Fructose 6-phosphate. Reaction R00762.
Step 7: D-Fructose 6-phosphate + D-Glyceraldehyde 3-phosphate <=> D-Erythrose 4-phosphate + D-Xylulose 5-phosphate. Reaction R01067 (tkt), as in step 1 of reaction sequence 1.
Step 8: D-Erythrose 4-phosphate + Glycerone phosphate => Sedoheptulose 1,7-bisphosphate. Sedoheptulose 1,7-bisphosphate <=> Glycerone phosphate + D-Erythrose 4-phosphate (R01829, EC 4.1.2.13). Catalysed by fructose-bisphosphate aldolase, class II: fba.
Step 9: From the product of step 7: D-Erythrose 4-phosphate + D-Fructose 6-phosphate <=> Sedoheptulose 7-phosphate + D-Glyceraldehyde 3-phosphate. Reaction R08575 (tal), as in step 2 of reaction sequence 1.
Step 10: From the product of step 8: Sedoheptulose 1,7-bisphosphate => Sedoheptulose 7-phosphate. Reaction R01845.
Step 11: Sedoheptulose 7-phosphate + D-Glyceraldehyde 3-phosphate <=> D-Ribose 5-phosphate + D-Xylulose 5-phosphate. Reaction R01641 (tkt), as in step 3 of reaction sequence 1.
Step 12: D-Ribose 5-phosphate <=> D-Ribulose 5-phosphate. Reaction R01056 (rpiA), as in step 5 of reaction sequence 1.
Step 13: From the product of step 11: D-Xylulose 5-phosphate <=> D-Ribulose 5-phosphate. Reaction R01529 (rpe), as in step 4 of reaction sequence 1.
Step 14: D-Ribulose 5-phosphate => D-Ribulose 1,5-bisphosphate. Reaction R01523.

## Reaction sequence 7 (genes listed for only part of it)
Step 1: alpha-D-Glucose => alpha-D-Glucose 6-phosphate. Reaction R01786 or R02189 or R09085.
Step 2: alpha-D-Glucose 6-phosphate <=> D-Fructose 6-phosphate. Reaction R13199 (pgi), as in step 9 of reaction sequence 5.
Step 3: D-Fructose 6-phosphate => D-Fructose 1,6-bisphosphate. Reaction R00756 or R05805.
Step 4: D-Fructose 1,6-bisphosphate <=> Glycerone phosphate + D-Glyceraldehyde 3-phosphate. Reaction R01068 (fba), as in step 5 of reaction sequence 6.
Step 5: Glycerone phosphate <=> D-Glyceraldehyde 3-phosphate. Reaction R01015 (tpiA), as in step 4 of reaction sequence 6.
Step 6: D-Glyceraldehyde 3-phosphate <=> 3-Phospho-D-glyceroyl phosphate. Reaction R01061 or R01063.
Step 7: 3-Phospho-D-glyceroyl phosphate <=> 3-Phospho-D-glycerate. Reaction R01512.
Step 8: 3-Phospho-D-glycerate <=> 2-Phospho-D-glycerate. 2-Phospho-D-glycerate <=> 3-Phospho-D-glycerate (R01518, EC 5.4.2.12). Catalysed by 2,3-bisphosphoglycerate-independent phosphoglycerate mutase: gpmI (R5M92_00155).
Step 9: 2-Phospho-D-glycerate <=> Phosphoenolpyruvate. 2-Phospho-D-glycerate <=> Phosphoenolpyruvate + H2O (R00658, EC 4.2.1.11). Catalysed by enolase 1/2/3: eno (R5M92_09235).
Step 10: Phosphoenolpyruvate => Pyruvate. ATP + Pyruvate <=> ADP + Phosphoenolpyruvate (R00200, EC 2.7.1.40). Catalysed by pyruvate kinase: pyk (R5M92_12020).

## Further reactions
- Acetyl-CoA => Malonyl-CoA. ATP + Acetyl-CoA + HCO3- <=> ADP + Orthophosphate + Malonyl-CoA (R00742, EC 6.4.1.2). Catalysed by acetyl-CoA carboxylase, biotin carboxylase subunit: accC (R5M92_03485); acetyl-CoA carboxylase carboxyl transferase subunit beta: accD (R5M92_05760); acetyl-CoA carboxylase biotin carboxyl carrier protein: accB (R5M92_03490).
- 3-Hydroxypropionyl-CoA => Propenoyl-CoA. 3-Hydroxypropionyl-CoA <=> Propenoyl-CoA + H2O (R03045, EC 4.2.1.17). Catalysed by 3-hydroxyacyl-CoA dehydrogenase / enoyl-CoA hydratase / 3-hydroxybutyryl-CoA epimerase / enoyl-CoA isomerase: fadB (R5M92_02965).
- Succinate <=> Fumarate. Quinone + Succinate <=> Hydroquinone + Fumarate (R02164, EC 1.3.5.1). Catalysed by succinate dehydrogenase flavoprotein subunit: sdhA (R5M92_01655); succinate dehydrogenase membrane anchor subunit: sdhD (R5M92_01650); succinate dehydrogenase flavoprotein subunit: frdA (R5M92_00695); succinate dehydrogenase iron-sulfur subunit: R5M92_00690.
- Crotonoyl-CoA <=> (S)-3-Hydroxybutanoyl-CoA. (S)-3-Hydroxybutanoyl-CoA <=> Crotonoyl-CoA + H2O (R03026, EC 4.2.1.17). Catalysed by 3-hydroxyacyl-CoA dehydrogenase / enoyl-CoA hydratase / 3-hydroxybutyryl-CoA epimerase / enoyl-CoA isomerase: fadB.
- (S)-3-Hydroxybutanoyl-CoA <=> Acetoacetyl-CoA. (S)-3-Hydroxybutanoyl-CoA + NAD+ <=> Acetoacetyl-CoA + NADH + H+ (R01975, EC 1.1.1.35). Catalysed by 3-hydroxyacyl-CoA dehydrogenase / enoyl-CoA hydratase / 3-hydroxybutyryl-CoA epimerase / enoyl-CoA isomerase: fadB.
- Acetoacetyl-CoA <=> Acetyl-CoA. 2 Acetyl-CoA <=> CoA + Acetoacetyl-CoA (R00238, EC 2.3.1.9). Catalysed by acetyl-CoA C-acetyltransferase: R5M92_13100.
- Phosphoenolpyruvate => Oxaloacetate. Orthophosphate + Oxaloacetate <=> H2O + Phosphoenolpyruvate + CO2 (R00345, EC 4.1.1.31). Catalysed by phosphoenolpyruvate carboxylase: ppc (R5M92_06325).
- Succinate <=> Succinyl-CoA. ATP + Succinate + CoA <=> ADP + Orthophosphate + Succinyl-CoA (R00405, EC 6.2.1.5). Catalysed by succinyl-CoA synthetase alpha subunit: sucD (R5M92_01685); succinyl-CoA synthetase beta subunit: sucC (R5M92_01680).
- Hydrogen peroxide => Oxygen. 2 Hydrogen peroxide <=> Oxygen + 2 H2O (R00009, EC 1.11.1.6). Catalysed by catalase: katE (R5M92_08770).
- Glycine => L-Serine. 5,10-Methylenetetrahydrofolate + Glycine + H2O <=> Tetrahydrofolate + L-Serine (R00945, EC 2.1.2.1). Catalysed by glycine hydroxymethyltransferase: glyA (R5M92_07865).
- Acetyl phosphate <=> Acetyl-CoA. Acetyl-CoA + Orthophosphate <=> CoA + Acetyl phosphate (R00230, EC 2.3.1.8). Catalysed by phosphate acetyltransferase: pta (R5M92_01295).
- 10-Formyltetrahydrofolate => 5,10-Methenyltetrahydrofolate. 5,10-Methenyltetrahydrofolate + H2O <=> 10-Formyltetrahydrofolate + H+ (R01655, EC 3.5.4.9). Catalysed by methylenetetrahydrofolate dehydrogenase (NADP+) / methenyltetrahydrofolate cyclohydrolase: folD (R5M92_05215).
- 5,10-Methenyltetrahydrofolate => 5,10-Methylenetetrahydrofolate. 5,10-Methylenetetrahydrofolate + NADP+ <=> 5,10-Methenyltetrahydrofolate + NADPH (R01220, EC 1.5.1.5). Catalysed by methylenetetrahydrofolate dehydrogenase (NADP+) / methenyltetrahydrofolate cyclohydrolase: folD.
- 5,10-Methylenetetrahydrofolate => 5-Methyltetrahydrofolate. 5-Methyltetrahydrofolate + NAD+ <=> 5,10-Methylenetetrahydrofolate + NADH + H+ (R07168, EC 1.5.1.54). Catalysed by methylenetetrahydrofolate reductase (NADH): metF (R5M92_00290).
- 6-Phospho-D-gluconate => 2-Dehydro-3-deoxy-6-phospho-D-gluconate. 6-Phospho-D-gluconate <=> 2-Dehydro-3-deoxy-6-phospho-D-gluconate + H2O (R02036, EC 4.2.1.12). Catalysed by phosphogluconate dehydratase: edd (R5M92_03230).
- 2-Methylcitrate => 2-Methyl-trans-aconitate. 2-Methylcitrate <=> 2-Methyl-trans-aconitate + H2O (R11263, EC 4.2.1.117). Catalysed by 2-methylcitrate dehydratase (2-methyl-trans-aconitate forming): acnD (R5M92_02565).
- 2-Methyl-trans-aconitate <=> (Z)-But-2-ene-1,2,3-tricarboxylate (R11264, EC 5.3.3.-). Catalysed by 2-methylaconitate isomerase: prpF (R5M92_02570).
- (Z)-But-2-ene-1,2,3-tricarboxylate <=> (2S,3R)-3-Hydroxybutane-1,2,3-tricarboxylate. (2S,3R)-3-Hydroxybutane-1,2,3-tricarboxylate <=> (Z)-But-2-ene-1,2,3-tricarboxylate + H2O (R04425, EC 4.2.1.99). Catalysed by aconitate hydratase 2 / 2-methylisocitrate dehydratase: acnB; aconitate hydratase A / 2-methylisocitrate dehydratase: acnA.
- Pyruvate => Acetyl-CoA. Pyruvate + CoA + NAD+ <=> Acetyl-CoA + CO2 + NADH + H+ (R00209, EC 1.2.1.104). Catalysed by pyruvate dehydrogenase E1 component: aceE (R5M92_12260); dihydrolipoyl dehydrogenase: lpdA; pyruvate dehydrogenase E2 component (dihydrolipoyllysine-residue acetyltransferase): aceF (R5M92_12255).
- Crotonoyl-CoA => Butanoyl-CoA. Butanoyl-CoA + NAD+ <=> Crotonoyl-CoA + NADH + H+ (R01171, EC 1.3.1.44). Catalysed by enoyl-[acyl-carrier protein] reductase / trans-2-enoyl-CoA reductase (NAD+): R5M92_08715.
- 2-Oxoglutarate => Succinyl-CoA. 2-Oxoglutarate + CoA + NAD+ <=> Succinyl-CoA + CO2 + NADH + H+ (R08549, EC 1.2.1.105). Catalysed by dihydrolipoyl dehydrogenase: lpdA; 2-oxoglutarate dehydrogenase E2 component (dihydrolipoamide succinyltransferase): odhB (R5M92_01670).
- alpha-D-Glucose 6-phosphate <=> beta-D-Fructose 6-phosphate (R02740, EC 5.3.1.9). Catalysed by glucose-6-phosphate isomerase: pgi.
- L-Serine => Ammonia + Pyruvate. L-Serine <=> Pyruvate + Ammonia (R00220, EC 4.3.1.19). Catalysed by threonine dehydratase: ilvA (R5M92_00105), eutB (R5M92_11830).
- Formaldehyde => Formate. S-Formylglutathione + H2O <=> Formate + Glutathione (R00527, EC 3.1.2.12). Catalysed by S-formylglutathione hydrolase: fghA (R5M92_11550).

## Other genes on the map
- prpB (R5M92_02555): methylisocitrate lyase [K03417; EC 4.1.3.30]

Name of this pathway: Carbon metabolism - Halomonas kashgarensis
KEGG pathway hka01200
Class: Pathway map

Carbon metabolism is the most basic aspect of life. This map presents an overall view of central carbon metabolism, where the number of carbons is shown for each compound denoted by a circle, excluding a cofactor (CoA, CoM, THF, or THMPT) that is replaced by an asterisk. The map contains carbon utilization pathways of glycolysis (map00010), pentose phosphate pathway (map00030), and citrate cycle (map00020), and six known carbon fixation pathways (map00710 and map00720) as well as some pathways of methane metabolism (map00680). The six carbon fixation pathways are: (1) reductive pentose phosphate cycle (Calvin cycle) in plants and cyanobacteria that perform oxygenic photosynthesis, (2) reductive citrate cycle in photosynthetic green sulfur bacteria and some chemolithoautotrophs, (3) 3-hydroxypropionate bi-cycle in photosynthetic green nonsulfur bacteria, two variants of 4-hydroxybutyrate pathways in Crenarchaeota called (4) hydroxypropionate-hydroxybutyrate cycle and (5) dicarboxylate-hydroxybutyrate cycle, and (6) reductive acetyl-CoA pathway in methanogenic bacteria.

## Modules complete in this genome
- Serine biosynthesis, glycerate-3P => serine (M00020)
- Citrate cycle, first carbon oxidation, oxaloacetate => 2-oxoglutarate (M00010)
- Citrate cycle, second carbon oxidation, 2-oxoglutarate => oxaloacetate (M00011)
- Glyoxylate cycle (M00012)
- Pentose phosphate pathway, non-oxidative phase, fructose-6P => ribose-5P (M00007)
- Glycine cleavage system (M00621)
- Pyruvate oxidation, pyruvate => acetyl-CoA (M00307)
- Methylcitrate cycle (M00982)
